Purine catabolism in Homo sapiens
Subsystem of Recon3D_Harvey_Used_in_Script_120502 (opencobra/COBRA.papers), a genome-scale metabolic model of Homo sapiens. It holds 30 reactions and 30 genes.

reaction | equation | compartment | EC | gene rule | PMID
Adenosine Deaminase | H2O + H+ + Adenosine -> Ammonium + Inosine | cytosol | 3.5.4.4 | ADA | -
Facilitated Diffusion | Adenosine [cytosol] + Inosine [extracellular space] <-> Inosine [cytosol] + Adenosine [extracellular space] | several | - | - | -
Adenosine Deaminase, Extracellular | H+ + H2O + Adenosine -> Ammonium + Inosine | extracellular space | 3.5.4.4 | ADA | -
Purine-Nucleoside Phosphorylase (Inosine) | Phosphate + Inosine <-> Hypoxanthine + Alpha-D-Ribose 1-phosphate | cytosol | 2.4.2.1, 2.4.2.15 | PNP | -
Purine-Nucleoside Phosphorylase (Deoxyinosine) | Phosphate + Deoxyinosine <-> 2-Deoxy-D-ribose 1-phosphate + Hypoxanthine | cytosol | 2.4.2.1, 2.4.2.4 | PNP | -
Purine-Nucleoside Phosphorylase (Deoxyadenosine) | Phosphate + Deoxyadenosine <-> 2-Deoxy-D-ribose 1-phosphate + Adenine | cytosol | 2.4.2.1 | PNP | -
Purine-Nucleoside Phosphorylase (Deoxyguanosine) | Phosphate + Deoxyguanosine <-> 2-Deoxy-D-ribose 1-phosphate + Guanine | cytosol | 2.4.2.1, 2.4.2.4 | PNP | -
Guanine Deaminase | H2O + H+ + Guanine -> Ammonium + Xanthine | cytosol | 3.5.4.3 | GDA | -
Xanthine:NAD+ Oxidoreductase | H2O + NAD+ + Xanthine -> H+ + NADH + Urate C5H4N4O3 | cytosol | - | XDH | -
Peroxidase | Hydrogen peroxide + Urate C5H4N4O3 <-> 2 H+ + Urea CH4N2O + Alloxan | cytosol | - | TPO or PRDX6 | -
Urate:Oxygen Oxidoreductase | H2O + O2 + Urate C5H4N4O3 <-> Hydrogen peroxide + 5-Hydroxyisourate | cytosol | - | - | -
RE3352C | H2O + 5-Hydroxyisourate <-> CO2 + Allantoin | cytosol | - | - | -
Xanthine:Oxygen Oxidoreductase | H2O + O2 + Xanthine -> Hydrogen peroxide + Urate C5H4N4O3 | cytosol | - | XDH | -
Purine-Nucleoside Phosphorylase (Guanosine) | Phosphate + Guanosine <-> Guanine + Alpha-D-Ribose 1-phosphate | cytosol | 2.4.2.1, 2.4.2.15 | PNP | -
HMR_9797 | H2O + H+ + Adenine -> Ammonium + Hypoxanthine | cytosol | - | - | -
5'-Nucleotidase (AMP), Lysosomal | H2O + AMP C10H12N5O7P -> Phosphate + Adenosine | lysosome | 3.1.3.5 | ACP2 or ACP3 or ACP6 or ACP5 | -
Xanthine Oxidase | O2 + H2O + Hypoxanthine -> Hydrogen peroxide + Xanthine | peroxisome | 1.17.3.2 | XDH | -
Xanthine Dehydrogenase, Peroxisomal | NAD+ + H2O + Xanthine -> H+ + NADH + Urate C5H4N4O3 | peroxisome | 1.17.1.4 | XDH | -
Xanthine Oxidase, Peroxisomal | O2 + H2O + Xanthine -> Hydrogen peroxide + Urate C5H4N4O3 | peroxisome | 1.17.3.2 | XDH | -
Pyrophosphate Phosphohydrolase | H2O + Diphosphate -> H+ + 2 Phosphate | peroxisome | 3.6.1.1 | LHPP or PPA2 or PPA1 | -
ATP Pyrophosphohydrolase | H2O + ADP C10H12N5O10P2 -> H+ + Phosphate + AMP C10H12N5O7P | cytosol | - | ENTPD1 or ENTPD3 or ENTPD8 | -
Adenosine 5-Monophosphate Phosphohydrolase | H2O + AMP C10H12N5O7P -> Phosphate + Adenosine | mitochondrion | 3.1.3.5 | NT5C2 or NT5C1A or NT5C3A or NT5C or NT5E or NT5C1B or NT5M or NT5C1B-RDH14 | -
AMP:Pyrophosphate Phosphoribosyltransferase | AMP C10H12N5O7P + Diphosphate <-> Adenine + 5-Phospho-alpha-D-ribose 1-diphosphate | extracellular space | 2.4.2.7, 2.4.2.8 | HPRT1 and APRT | -
Guanosine 5-Triphosphate Pyrophosphohydrolase | H2O + GTP C10H12N5O14P3 -> H+ + Diphosphate + GMP C10H12N5O8P | cytosol | - | ITPA | -
NADH:Guanosine-5-Phosphate Oxidoreductase (Deaminating) | Ammonium + NADP+ + IMP C10H11N4O8P <-> 2 H+ + NADPH + GMP C10H12N5O8P | cytosol | - | GMPR2 or GMPR | -
Mitochondrial Carrier (Mc) Tcdb:2.A.29.20.1 | ATP C10H12N5O13P3 [cytosol] + AMP C10H12N5O7P [peroxisome] <-> AMP C10H12N5O7P [cytosol] + ATP C10H12N5O13P3 [peroxisome] | several | - | SLC25A17 | -
Facilitated Diffusion | ATP C10H12N5O13P3 [cytosol] + Phosphate [mitochondrion] -> Phosphate [cytosol] + ATP C10H12N5O13P3 [mitochondrion] | several | - | - | -
Postulated Transport Reaction | ATP C10H12N5O13P3 [cytosol] + ADP C10H12N5O10P2 [lysosome] -> ADP C10H12N5O10P2 [cytosol] + ATP C10H12N5O13P3 [lysosome] | several | - | - | -
Utilized Transport | ADP C10H12N5O10P2 [cytosol] + ATP C10H12N5O13P3 [peroxisome] <-> ATP C10H12N5O13P3 [cytosol] + ADP C10H12N5O10P2 [peroxisome] | several | 2.7.4.6 | - | -
5'-Nucleotidase (IMP) | H2O + IMP C10H11N4O8P -> Phosphate + Inosine | cytosol | 3.1.3.5, 3.1.3.99 | NT5C2 or NT5C1B or NT5C1B or NT5C1A or NT5C3A or NT5E | -